Selenocompound metabolism in Salmonella agona (strain SL483)
Subsystem of Path2Models BMID000000140452, a genome-scale metabolic model of Salmonella agona (strain SL483). It holds 14 reactions and 24 genes.
The model assigns no subsystems; reactions are grouped by the KEGG pathway of their KEGG reaction, so a group may be only a fragment of its pathway. Arrows are two-way because the pipeline did not curate directions.

1. Hydrogen selenide:NADP+ oxidoreductase (MNXR15372_i), EC 1.8.1.2, 1.8.1.9
   2 H(+) + 3 H2O + 3 NADP(+) + hydrogen selenide <=> 5 H(+) + selenous acid + 3 NADPH  (intracellular)
   Genes: SeAg_B0963

2. selenite:reduced acceptor oxidoreductase (MNXR57135_i), EC 1.97.1.9
   selenic acid + AH2 <=> selenous acid + H2O + an oxidized electron acceptor  (intracellular)
   Genes: SeAg_B1673 or SeAg_B1674

3. R09367 (MNXR61124_i)
   H(+) + selenous acid + 4 glutathione <=> glutathione disulfide(2-) + 3 H2O + selenodiglutathione(2-)  (intracellular)

4. L-selenocysteine selenide-lyase (L-alanine-forming) (MNXR57189_i), EC 4.4.1.16
   H(+) + L-alanine zwitterion + an oxidized electron acceptor + hydrogen selenide <=> AH2 + L-selenocysteine zwitterion  (intracellular)
   Genes: SeAg_B1798 or MetaCyc_GH9O_1953_MONOMER

5. O-phosphorylhomoserine:selenocysteine Se-(3-amino-3-carboxypropyl)transferase (MNXR15849_i), EC 2.5.1.-, 2.5.1.48
   H(+) + O-phosphonato-L-homoserine(2-) + L-selenocysteine zwitterion <=> H(+) + L-selenocystathionine + phosphate  (intracellular)
   Genes: SeAg_B4347

6. O4-succinyl-L-homoserine:L-selenocysteine Se-(3-amino-3-carboxypropyl)transferase (MNXR11613_i), EC 2.5.1.48
   H(+) + L-selenocystathionine + succinate(2-) <=> L-selenocysteine zwitterion + O-succinyl-L-homoserinate(1-)  (intracellular)
   Genes: SeAg_B4347

7. Selenocystathionine L-homocysteine-lyase (deaminating) (MNXR15847_i), EC 4.4.1.8
   2 H(+) + NH4(+) + pyruvate + selenohomocysteine <=> 2 H(+) + L-selenocystathionine + H2O  (intracellular)
   Genes: SeAg_B1608 or SeAg_B1710 or SeAg_B3335 or MetaCyc_GH9O_3935_MONOMER

8. ATP:selenide, water phosphotransferase (MNXR4805_i), EC 2.7.9.3
   H2O + ATP + hydrogen selenide <=> H(+) + selenophosphate + AMP + phosphate  (intracellular)
   Genes: SeAg_B1878 or MetaCyc_GH9O_2043_MONOMER

9. selenophosphate:L-seryl-tRNASec selenium transferase (MNXR55909_i), EC 2.9.1.1
   H(+) + phosphate + L-selenocysteinyl-tRNA(Sec) <=> selenophosphate + L-seryl-tRNA(Sec)  (intracellular)
   Genes: SeAg_B3897 or SeAg_B3993 or SeAg_B4728 or MetaCyc_GH9O_4565_MONOMER

10. ATP:selenate adenylyltransferase (MNXR55908_i), EC 2.7.7.4
   2 H(+) + selenic acid + ATP <=> 2 H(+) + diphosphate(3-) + adenosine 5'-phosphoselenate  (intracellular)
   Genes: SeAg_B3059 or SeAg_B3060 or MetaCyc_GH9O_3640_MONOMER or MetaCyc_GH9O_3641_MONOMER

11. Selenomethionine:tRNAMet ligase (AMP-forming) (MNXR59708_i), EC 6.1.1.10
   diphosphate(3-) + AMP + Sem-tRNA(Met) <=> L-selenomethionine + ATP + tRNA(Met)  (intracellular)
   Genes: SeAg_B2300

12. 5-methyltetrahydropteroyltri-L-glutamate:L-selenohomocysteine Se-methyltransferase (MNXR61122_i), EC 2.1.1.13, 2.1.1.14
   5 H(+) + L-selenomethionine + tetrahydropteroyltri-L-glutamate(4-) <=> 5 H(+) + selenohomocysteine + 5-methyltetrahydropteroyltri-L-glutamate(4-)  (intracellular)
   Genes: SeAg_B4194 or SeAg_B4435 or MetaCyc_GH9O_4909_MONOMER

13. Se-methyl-L-selenocysteine methaneselenol-lyase (deaminating; pyruvate-forming) (MNXR61123_i), EC 4.4.1.16
   H2O + Se-methyl-L-selenocysteine zwitterion <=> NH4(+) + pyruvate + methylselenol  (intracellular)
   Genes: SeAg_B1798

14. methaneselenol:NADP+ oxidoreductase (MNXR61128_i), EC 1.8.1.9
   2 H2O + 2 NADP(+) + methylselenol <=> 2 H(+) + Methylselenic acid + 2 NADPH  (intracellular)
   Genes: SeAg_B0963